output_orthofinder_from_HS (PaulineGHG/aucomana): sucrose biosynthesis I (from photosynthesis)
Organism: an organism or community that the file does not name
5 reactions and 11 genes.

1. fructose-bisphosphate aldolase (F16ALDOLASE-RXN)
   β-D-fructose 1,6-bisphosphate ⇌ glycerone phosphate + D-glyceraldehyde 3-phosphate  (cytosol)
   Genes: (EC042_3134) or (EC042_1939) or (EC042_2329)

2. glyceraldehyde-3-phosphate dehydrogenase (phosphorylating) (GAPOXNPHOSPHN-RXN)
   D-glyceraldehyde 3-phosphate + phosphate + NAD+ ⇌ H+ + 3-phospho-D-glyceroyl phosphate + NADH  (cytosol)
   Genes: (EC042_1945) or (EC042_1547)

3. phosphoglycerate kinase (PHOSGLYPHOS-RXN)
   3-phospho-D-glycerate + ATP ⇌ 3-phospho-D-glyceroyl phosphate + ADP  (cytosol)
   Genes: EC042_3135

4. phosphatase YbhA (F16BDEPHOS-RXN)
   β-D-fructose 1,6-bisphosphate + H2O → phosphate + β-D-fructofuranose 6-phosphate  (cytosol)
   Genes: (EC042_3139) or (EC042_0785) or (EC042_4710) or (EC042_4299)

5. glucose-6-phosphate isomerase (PGLUCISOM-RXN)
   D-glucopyranose 6-phosphate ⇌ β-D-fructofuranose 6-phosphate  (cytosol)
   Genes: EC042_4395